One subsystem of lane821s003041_shovill (franciscozorrilla/soil_auxo), a genome-scale metabolic model of an organism or community that the file does not name: 5 reactions and 8 genes.
The model file names no subsystems; reactions are grouped by the subsystem or pathway that their identifiers have in BiGG, VMH, KEGG or MetaCyc, so a group may be only a fragment of its pathway.

1. Acyl-CoA dehydrogenase (butanoyl-CoA), EC 1.3.1.44, 1.3.1.9, 1.3.99.2
   Crotonoyl-CoA + H+ + NADH -> Butanoyl-CoA + NAD+  (cytosol)
   Genes: contig00008_102 or contig00009_105 or contig00013_23 or contig00013_24 or contig00021_11

2. Acyl-CoA dehydrogenase (hexanoyl-CoA), EC 1.3.1.44
   H+ + Trans-Hex-2-enoyl-CoA + NADH <-> Hexanoyl-CoA (n-C6:0CoA) + NAD+  (cytosol)
   Genes: contig00013_23 or contig00013_24

3. Acyl-CoA dehydrogenase (octanoyl-CoA), EC 1.3.99.3
   NAD+ + Octanoyl-CoA (n-C8:0CoA) <-> H+ + NADH + Trans-Oct-2-enoyl-CoA  (cytosol)
   Genes: contig00013_23 or contig00013_24

4. Fatty acid  CoA ligase  tetradecanoate
   ATP + CoA + Tetradecanoate (n-C14:0) -> AMP + Diphosphate + Tetradecanoyl-CoA (n-C14:0CoA)  (cytosol)
   Genes: contig00002_179 or contig00009_104 or contig00010_70

5. Acyl-CoA dehydrogenase (tetradecanoyl-CoA), EC 1.3.99.3
   NAD+ + Tetradecanoyl-CoA (n-C14:0CoA) <-> H+ + NADH + Trans-Tetradec-2-enoyl-CoA  (cytosol)
   Genes: contig00013_23 or contig00013_24

Genes: contig00008_102, contig00009_105, contig00013_23, contig00013_24, contig00021_11, contig00002_179, contig00009_104, contig00010_70

Subsystem: Fatty Acid Degradation